One subsystem of Leptolyngbya_sp.O-77 (paromita98/RECONSTRUCTION-OF-GENOME-SCALE-METABOLIC-MODEL), a genome-scale metabolic model of an organism or community that the file does not name: 3 reactions and 4 genes.

- Glycolate + Ubiquinone-8 => Glyoxalate + Ubiquinol-8 in the cytosol. Glycolate oxidase (EC 1.1.99.14), encoded by NZ_AP017367_1_3656054_3654819 and NZ_AP017367_1_3753957_3752566.
- H+ + 2 Glyoxalate => CO2 + Tartronate semialdehyde in the cytosol. glyoxylate carboxy-lyase (dimerizing; tartronate-semialdehyde-forming) (EC 4.1.1.47), encoded by NZ_AP017367_1_1608660_1607077 or NZ_AP017367_1_5029574_5028219.
- H+ + FAD + Glycolate => Glyoxalate + FADH2 in the cytosol. Glycolate:(FAD) 2-oxidoreductase (EC 1.1.99.14), encoded by NZ_AP017367_1_3656054_3654819 and NZ_AP017367_1_3753957_3752566.

Subsystem: glycolate and glyoxylate degradation I